Pathway: Biosynthesis of amino acids - Toxoplasma gondii
KEGG pathway tgo01230
Organism: Toxoplasma gondii (Eukaryotes > Protists > Alveolates > Apicomplexans)
Projected from a reference pathway through KEGG orthologs, so not all of it need apply to this organism.
Class: Pathway map

Glycolysis, core module involving three-carbon compounds (module M00002, complete in this genome):
Step 1: Glycerone phosphate <=> D-Glyceraldehyde 3-phosphate. D-Glyceraldehyde 3-phosphate <=> Glycerone phosphate (R01015, EC 5.3.1.1). Catalysed by triosephosphate isomerase (TIM): TPI-I (7897663), TPI-II (7898381).
Step 2: D-Glyceraldehyde 3-phosphate <=> 3-Phospho-D-glyceroyl phosphate. D-Glyceraldehyde 3-phosphate + Orthophosphate + NAD+ <=> 3-Phospho-D-glyceroyl phosphate + NADH + H+ (R01061, EC 1.2.1.12). Catalysed by glyceraldehyde 3-phosphate dehydrogenase (phosphorylating): GAPDH1 (7897772).
Step 3: 3-Phospho-D-glyceroyl phosphate <=> 3-Phospho-D-glycerate. ATP + 3-Phospho-D-glycerate <=> ADP + 3-Phospho-D-glyceroyl phosphate (R01512, EC 2.7.2.3). Catalysed by phosphoglycerate kinase: PGKII (7895626), PGKI (7896629).
Step 4: 3-Phospho-D-glycerate <=> 2-Phospho-D-glycerate. 2-Phospho-D-glycerate <=> 3-Phospho-D-glycerate (R01518, EC 5.4.2.11). Catalysed by 2,3-bisphosphoglycerate-dependent phosphoglycerate mutase: PGMII (7898971).
Step 5: 2-Phospho-D-glycerate <=> Phosphoenolpyruvate. 2-Phospho-D-glycerate <=> Phosphoenolpyruvate + H2O (R00658, EC 4.2.1.11). Catalysed by enolase 1/2/3: TGME49_268860 (7894563), TGME49_268850 (7896997).
Step 6: Phosphoenolpyruvate => Pyruvate. ATP + Pyruvate <=> ADP + Phosphoenolpyruvate (R00200, EC 2.7.1.40). Catalysed by pyruvate kinase: PYKII (7895208), PYKI (7901097).

Pentose phosphate pathway, non-oxidative phase, fructose-6P => ribose-5P (module M00007, complete in this genome):
Step 1: D-Fructose 6-phosphate + D-Glyceraldehyde 3-phosphate <=> D-Erythrose 4-phosphate + D-Xylulose 5-phosphate (R01067, EC 2.2.1.1). Catalysed by transketolase: TGME49_318310 (7896637).
Step 2: D-Erythrose 4-phosphate + D-Fructose 6-phosphate <=> Sedoheptulose 7-phosphate + D-Glyceraldehyde 3-phosphate. Sedoheptulose 7-phosphate + D-Glyceraldehyde 3-phosphate <=> D-Erythrose 4-phosphate + D-Fructose 6-phosphate (R08575, EC 2.2.1.2). Catalysed by transaldolase: TGME49_229360 (7898384).
Step 3: Sedoheptulose 7-phosphate + D-Glyceraldehyde 3-phosphate <=> D-Ribose 5-phosphate + D-Xylulose 5-phosphate (R01641, EC 2.2.1.1). Catalysed by transketolase: TGME49_318310.
Step 4: D-Xylulose 5-phosphate <=> D-Ribulose 5-phosphate. D-Ribulose 5-phosphate <=> D-Xylulose 5-phosphate (R01529, EC 5.1.3.1). Catalysed by ribulose-phosphate 3-epimerase: TGME49_247670 (7899303).
Step 5: D-Ribulose 5-phosphate <=> D-Ribose 5-phosphate. D-Ribose 5-phosphate <=> D-Ribulose 5-phosphate (R01056, EC 5.3.1.6). Catalysed by ribose 5-phosphate isomerase A: TGME49_239310 (7894919).

Citrate cycle, first carbon oxidation, oxaloacetate => 2-oxoglutarate (module M00010, complete in this genome):
Step 1: Oxaloacetate + Acetyl-CoA => Citrate. Citrate + CoA <=> Acetyl-CoA + H2O + Oxaloacetate (R00351, EC 2.3.3.1, 2.3.3.5). Catalysed by citrate synthase: TGME49_203110 (7894007), TGME49_268890 (7894999), TGME49_263130 (7899051).
Step 2: Citrate => Isocitrate. Citrate <=> cis-Aconitate + H2O (R01325, EC 4.2.1.3). Catalysed by aconitate hydratase: TGME49_226730 (7895431). Then: Isocitrate <=> cis-Aconitate + H2O (R01900, EC 4.2.1.3). Catalysed by aconitate hydratase: TGME49_226730. Alternatively: Citrate <=> Isocitrate (R01324, EC 4.2.1.3). Catalysed by aconitate hydratase: TGME49_226730.
Step 3: Isocitrate => 2-Oxoglutarate. Isocitrate + NADP+ <=> Oxalosuccinate + NADPH + H+ (R01899, EC 1.1.1.42). Catalysed by isocitrate dehydrogenase: TGME49_266760 (7893787), TGME49_313140 (7896027). Then: Oxalosuccinate <=> 2-Oxoglutarate + CO2 (R00268, EC 1.1.1.42). Catalysed by isocitrate dehydrogenase: TGME49_266760, TGME49_313140. Alternatively: Isocitrate + NADP+ <=> 2-Oxoglutarate + CO2 + NADPH + H+ (R00267, EC 1.1.1.42). Catalysed by isocitrate dehydrogenase: TGME49_266760, TGME49_313140.

Lysine biosynthesis, DAP dehydrogenase pathway, aspartate => lysine (module M00526, partly present):
Step 1: L-Aspartate => 4-Phospho-L-aspartate. ATP + L-Aspartate <=> ADP + 4-Phospho-L-aspartate (R00480, EC 2.7.2.4). Catalysed by aspartate kinase: TGME49_227090 (7895396).
Step 2: 4-Phospho-L-aspartate => L-Aspartate 4-semialdehyde. L-Aspartate 4-semialdehyde + Orthophosphate + NADP+ <=> 4-Phospho-L-aspartate + NADPH + H+ (R02291, EC 1.2.1.11). Catalysed by aspartate-semialdehyde dehydrogenase: TGME49_205420 (7893987).
Step 3: L-Aspartate 4-semialdehyde => (2S,4S)-4-Hydroxy-2,3,4,5-tetrahydrodipicolinate. L-Aspartate 4-semialdehyde + Pyruvate <=> (2S,4S)-4-Hydroxy-2,3,4,5-tetrahydrodipicolinate + H2O (R10147, EC 4.3.3.7). Catalysed by 4-hydroxy-tetrahydrodipicolinate synthase: TGME49_242300 (7899681).
Step 4: (2S,4S)-4-Hydroxy-2,3,4,5-tetrahydrodipicolinate => 2,3,4,5-Tetrahydrodipicolinate. 2,3,4,5-Tetrahydrodipicolinate + NAD+ + H2O <=> (2S,4S)-4-Hydroxy-2,3,4,5-tetrahydrodipicolinate + NADH + H+ (R04198, EC 1.17.1.8). Catalysed by 4-hydroxy-tetrahydrodipicolinate reductase: TGME49_243680 (7894933). Alternatively: 2,3,4,5-Tetrahydrodipicolinate + NADP+ + H2O <=> (2S,4S)-4-Hydroxy-2,3,4,5-tetrahydrodipicolinate + NADPH + H+ (R04199, EC 1.17.1.8). Catalysed by 4-hydroxy-tetrahydrodipicolinate reductase: TGME49_243680.
Step 5: 2,3,4,5-Tetrahydrodipicolinate => L-2-Amino-6-oxoheptanedioate. L-2-Amino-6-oxoheptanedioate <=> 2,3,4,5-Tetrahydrodipicolinate + H2O (R04336). Non-enzymatic.
Step 6: L-2-Amino-6-oxoheptanedioate => meso-2,6-Diaminoheptanedioate. Reaction R02755. No gene is listed for this step.
Step 7: meso-2,6-Diaminoheptanedioate => L-Lysine. Reaction R00451. No gene is listed for this step.

Threonine biosynthesis, aspartate => homoserine => threonine (module M00018, partly present):
Step 1: L-Aspartate => 4-Phospho-L-aspartate. Reaction R00480 (TGME49_227090), as in step 1 of module M00526.
Step 2: 4-Phospho-L-aspartate => L-Aspartate 4-semialdehyde. Reaction R02291 (TGME49_205420), as in step 2 of module M00526.
Step 3: L-Aspartate 4-semialdehyde => L-Homoserine. Reaction R01773 or R01775. No gene is listed for this step.
Step 4: L-Homoserine => O-Phospho-L-homoserine. ATP + L-Homoserine <=> ADP + O-Phospho-L-homoserine (R01771, EC 2.7.1.39). Catalysed by homoserine kinase: TGME49_216640 (7898488).
Step 5: O-Phospho-L-homoserine => L-Threonine. O-Phospho-L-homoserine + H2O <=> L-Threonine + Orthophosphate (R01466, EC 4.2.3.1). Catalysed by threonine synthase: TGME49_220840 (7895222).

Proline biosynthesis, glutamate => proline (module M00015, partly present):
Step 1: L-Glutamate => L-Glutamyl 5-phosphate. Reaction R00239. No gene is listed for this step.
Step 2: L-Glutamyl 5-phosphate => L-Glutamate 5-semialdehyde. L-Glutamate 5-semialdehyde + Orthophosphate + NADP+ <=> L-Glutamyl 5-phosphate + NADPH + H+ (R03313, EC 1.2.1.41). Catalysed by glutamate-5-semialdehyde dehydrogenase: TGME49_270550 (7897273).
Step 3: L-Glutamate 5-semialdehyde => (S)-1-Pyrroline-5-carboxylate. L-Glutamate 5-semialdehyde <=> (S)-1-Pyrroline-5-carboxylate + H2O (R03314). Non-enzymatic.
Step 4: (S)-1-Pyrroline-5-carboxylate => L-Proline. L-Proline + NADP+ <=> (S)-1-Pyrroline-5-carboxylate + NADPH + H+ (R01251, EC 1.5.1.2). Catalysed by pyrroline-5-carboxylate reductase: TGME49_271610 (7895365), TGME49_236070 (7900121).

Further reactions:
* 3-Methyl-2-oxobutanoic acid <=> L-Valine. L-Valine + 2-Oxoglutarate <=> 3-Methyl-2-oxobutanoic acid + L-Glutamate (R01214, EC 2.6.1.42). Catalysed by branched-chain amino acid aminotransferase: TGME49_297850 (7901469).
* (S)-3-Methyl-2-oxopentanoic acid <=> L-Isoleucine. L-Isoleucine + 2-Oxoglutarate <=> (S)-3-Methyl-2-oxopentanoic acid + L-Glutamate (R02199, EC 2.6.1.42). Catalysed by branched-chain amino acid aminotransferase: TGME49_297850.
* Phosphoenolpyruvate + D-Erythrose 4-phosphate => 2-Dehydro-3-deoxy-D-arabino-heptonate 7-phosphate. Phosphoenolpyruvate + D-Erythrose 4-phosphate + H2O <=> 2-Dehydro-3-deoxy-D-arabino-heptonate 7-phosphate + Orthophosphate (R01826, EC 2.5.1.54). Catalysed by 3-deoxy-7-phosphoheptulonate synthase: TGME49_221260 (7895241).
* 5-O-(1-Carboxyvinyl)-3-phosphoshikimate => Chorismate. 5-O-(1-Carboxyvinyl)-3-phosphoshikimate <=> Chorismate + Orthophosphate (R01714, EC 4.2.3.5). Catalysed by chorismate synthase: TGME49_201380 (7894170).
* L-Methionine => S-Adenosyl-L-methionine. Orthophosphate + Diphosphate + S-Adenosyl-L-methionine <=> ATP + L-Methionine + H2O (R00177, EC 2.5.1.6). Catalysed by S-adenosylmethionine synthetase: TGME49_240690 (7899677).
* D-Fructose 1,6-bisphosphate <=> D-Glyceraldehyde 3-phosphate. D-Fructose 1,6-bisphosphate <=> Glycerone phosphate + D-Glyceraldehyde 3-phosphate (R01068, EC 4.1.2.13). Catalysed by fructose-bisphosphate aldolase, class I: TGME49_236040 (7900118), TGME49_236050 (7900119).
* 3-Phosphonooxypyruvate <=> O-Phospho-L-serine. O-Phospho-L-serine + 2-Oxoglutarate <=> 3-Phosphonooxypyruvate + L-Glutamate (R04173, EC 2.6.1.52). Catalysed by phosphoserine aminotransferase: TGME49_218780 (7893537).
* Phenylpyruvate => L-Phenylalanine. L-Phenylalanine + 2-Oxoglutarate <=> Phenylpyruvate + L-Glutamate (R00694, EC 2.6.1.1). Catalysed by aspartate aminotransferase, cytoplasmic: TGME49_248600 (7895974).
* 3-(4-Hydroxyphenyl)pyruvate => L-Tyrosine. L-Tyrosine + 2-Oxoglutarate <=> 3-(4-Hydroxyphenyl)pyruvate + L-Glutamate (R00734, EC 2.6.1.1). Catalysed by aspartate aminotransferase, cytoplasmic: TGME49_248600.
* O-Acetyl-L-serine + Hydrogen sulfide => L-Cysteine. O-Acetyl-L-serine + Hydrogen sulfide <=> L-Cysteine + Acetate (R00897, EC 2.5.1.47). Catalysed by cysteine synthase: TGME49_278910 (7901547).
* L-Serine + L-Homocysteine => L-Cystathionine. L-Serine + L-Homocysteine <=> L-Cystathionine + H2O (R01290, EC 4.2.1.22). Catalysed by cystathionine beta-synthase: TGME49_259180 (7894874).
* D-Ribose 5-phosphate => 5-Phospho-alpha-D-ribose 1-diphosphate. ATP + D-Ribose 5-phosphate <=> AMP + 5-Phospho-alpha-D-ribose 1-diphosphate (R01049, EC 2.7.6.1). Catalysed by ribose-phosphate pyrophosphokinase: TGME49_284580 (7896952), TGME49_220100 (7897882).
* Pyruvate => Oxaloacetate. ATP + Pyruvate + HCO3- <=> ADP + Orthophosphate + Oxaloacetate (R00344, EC 6.4.1.1). Catalysed by pyruvate carboxylase: TGME49_284190 (7896231).
* L-Aspartate <=> Oxaloacetate. L-Aspartate + 2-Oxoglutarate <=> Oxaloacetate + L-Glutamate (R00355, EC 2.6.1.1). Catalysed by aspartate aminotransferase, cytoplasmic: TGME49_248600.
* L-Aspartate => L-Asparagine. ATP + L-Aspartate + L-Glutamine + H2O <=> AMP + Diphosphate + L-Asparagine + L-Glutamate (R00578, EC 6.3.5.4). Catalysed by asparagine synthase (glutamine-hydrolysing): TGME49_253430 (7899886).
* Glycine <=> L-Serine. 5,10-Methylenetetrahydrofolate + Glycine + H2O <=> Tetrahydrofolate + L-Serine (R00945, EC 2.1.2.1). Catalysed by glycine hydroxymethyltransferase: TGME49_234190 (7900110).
* 2-Oxoglutarate <=> L-Glutamate. L-Alanine + 2-Oxoglutarate <=> Pyruvate + L-Glutamate (R00258, EC 2.6.1.2). Catalysed by alanine transaminase: TGME49_264030 (7894795).
* (S)-1-Pyrroline-5-carboxylate => L-Proline. L-Proline + NAD+ <=> (S)-1-Pyrroline-5-carboxylate + NADH + H+ (R01248, EC 1.5.1.2). Catalysed by pyrroline-5-carboxylate reductase: TGME49_271610, TGME49_236070.
* O-Phospho-L-serine => L-Cysteine. O-Phospho-L-serine + Hydrogen sulfide <=> L-Cysteine + Orthophosphate (R07274, EC 2.5.1.47). Catalysed by cysteine synthase: TGME49_278910.
* L-Phenylalanine => L-Tyrosine. Tetrahydrobiopterin + L-Phenylalanine + Oxygen <=> Dihydrobiopterin + L-Tyrosine + H2O (R01795, EC 1.14.16.1). Catalysed by phenylalanine-4-hydroxylase: AAH2 (7893605).
* L-Leucine <=> 4-Methyl-2-oxopentanoate. L-Leucine + 2-Oxoglutarate <=> 4-Methyl-2-oxopentanoate + L-Glutamate (R01090, EC 2.6.1.42). Catalysed by branched-chain amino acid aminotransferase: TGME49_297850.

Modules complete in this genome:
* Citrate cycle, first carbon oxidation, oxaloacetate => 2-oxoglutarate (M00010)
* Glycolysis, core module involving three-carbon compounds (M00002)
* PRPP biosynthesis, ribose-5P => PRPP (M00005)
* Pentose phosphate pathway, non-oxidative phase, fructose-6P => ribose-5P (M00007)
